Valine, leucine, and isoleucine metabolism in an organism or community that the file does not name
Subsystem of Methylacidiphylum fumariolicum Pic - GEMv1.0.2 (cristalzucsd/Methylacidiphilum_fumariolicum), a genome-scale metabolic model of an organism or community that the file does not name. It holds 12 reactions and 11 genes.
The model file names no subsystems; reactions are grouped by the subsystem or pathway that their identifiers have in BiGG, VMH, KEGG or MetaCyc, so a group may be only a fragment of its pathway.

- NAD+ + (2R,3S)-3-isopropylmalate → CO2 + NADH + 4-methyl-2-oxopentanoate in the cytosol. 3-isopropylmalate dehydrogenase (EC 1.1.1.85), encoded by leuB [KZZ20_RS07025]. Rhea 32272; KEGG R10052; MetaNetX MNXR113436.
- L-leucine + 2-oxoglutarate ⇌ L-glutamate + 4-methyl-2-oxopentanoate in the cytosol. Leucine transaminase (irreversible) (EC 2.6.1.42, 2.6.1.6), encoded by ilvE [KZZ20_RS00795]. Rhea 18324; KEGG R01090; MetaNetX MNXR192686.
- L-glutamate + (3S)-3-methyl-2-oxopentanoate ⇌ L-isoleucine + 2-oxoglutarate in the cytosol. Isoleucine transaminase (EC 2.6.1.42), encoded by ilvE [KZZ20_RS00795]. Rhea 24804; KEGG R02199; MetaNetX MNXR190730.
- L-valine + 2-oxoglutarate ⇌ L-glutamate + 3-methyl-2-oxobutanoate in the cytosol. Valine transaminase (EC 2.6.1.42), encoded by ilvE [KZZ20_RS00795]. Rhea 24816; KEGG R01214; MetaNetX MNXR96230.
- acetyl-CoA + H2O + 3-methyl-2-oxobutanoate ⇌ CoA + H+ + (2S)-2-isopropylmalate in the cytosol. 2-isopropylmalate synthase (EC 2.3.3.13), encoded by KZZ20_RS07605. Rhea 21525; KEGG R01213; MetaNetX MNXR188277.
- (2R,3S)-3-isopropylmalate ⇌ (2S)-2-isopropylmalate in the cytosol. 3-isopropylmalate dehydratase (EC 4.2.1.33), encoded by KZZ20_RS09040 or KZZ20_RS07030. Rhea 10679; KEGG R04001; MetaNetX MNXR113536.
- H+ + 2 pyruvate → CO2 + (S)-2-acetolactate in the cytosol. Acetolactate synthase (EC 2.2.1.6), encoded by KZZ20_RS03310 or ilvB [KZZ20_RS05005] or ilvN [KZZ20_RS07615]. Rhea 20504.0; KEGG R00226; MetaNetX MNXR146819.
- NADPH + H+ + (S)-2-acetolactate → (2R)-2,3-dihydroxy-3-methylbutanoate + NADP+ in the cytosol. Ketol-acid reductoisomerase (2,3-dihydroxy-3-methylbutanoate) (EC 1.1.1.86), encoded by ilvC [KZZ20_RS07610]. Rhea 22071; KEGG R04439; MetaNetX MNXR173045.
- (2R)-2,3-dihydroxy-3-methylbutanoate → H2O + 3-methyl-2-oxobutanoate in the cytosol. Dihydroxy-acid dehydratase (2,3-dihydroxy-3-methylbutanoate) (EC 4.2.1.9), encoded by ilvD [KZZ20_RS00235]. Rhea 24810; KEGG R04441; MetaNetX MNXR97358.
- (R)-2,3-dihydroxy-3-methylpentanoate ⇌ H2O + (3S)-3-methyl-2-oxopentanoate in the cytosol. Dihydroxy-acid dehydratase (2,3-dihydroxy-3-methylpentanoate) (EC 4.2.1.9), encoded by ilvD [KZZ20_RS00235]. Rhea 27695; KEGG R05070; MetaNetX MNXR190908.
- ATP + CoA + 3-methylbutanoate ⇌ AMP + 3-methylbutanoyl-CoA + diphosphate in the cytosol. Isovaleryl CoA synthetase (EC 6.2.1.1), encoded by acs [KZZ20_RS00640]. MetaNetX MNXR195421.
- H+ + pyruvate + 2-oxobutanoate ⇌ CO2 + (S)-2-aceto-2-hydroxybutanoate in the cytosol. 2-aceto-2-hydroxybutanoate synthase (EC 2.2.1.6), encoded by KZZ20_RS03310 or ilvB [KZZ20_RS05005] or ilvN [KZZ20_RS07615]. Rhea 27655; KEGG R08648; MetaNetX MNXR151587.

Genes: leuB, KZZ20_RS09040, KZZ20_RS07030, KZZ20_RS03310, ilvB, ilvN, ilvC, KZZ20_RS07605, ilvD, acs, ilvE